Lactobacillus plantarum strain RI-140 (Tjmoutinho/Lactobacillus): Sphingolipid metabolism
Organism: Lactiplantibacillus plantarum
4 reactions and 3 genes.
The model file names no subsystems; reactions are grouped by the subsystem or pathway that their identifiers have in BiGG, VMH, KEGG or MetaCyc, so a group may be only a fragment of its pathway.

1. beta-D-Galactosyl-1,4-beta-D-glucosylceramide galactohydrolase (rxn11567_c), EC 3.2.1.23
   H2O + LacCer ⇌ Galactose + Glucocerebroside  (cytosol)
   Genes: 1590_._369_._peg_._1179

2. beta-D-Galactosyl-1,4-beta-D-glucosylceramide galactohydrolase (rxn02409_c), EC 3.2.1.23
   H2O + LacCer ⇌ beta D-Galactose + Glucocerebroside  (cytosol)
   Genes: 1590_._369_._peg_._1179

3. Sphingomyelin cholinephosphohydrolase (rxn01844_c), EC 3.1.4.12
   H2O + Sphingomyelin ⇌ H+ + Ceramide + Phosphocholine  (cytosol)
   Genes: 1590_._369_._peg_._1120

4. CDPcholine:sphingosine cholinephosphotransferase (rxn01414_c), EC 2.7.8.10
   CDPcholine + Sphingoid ⇌ CMP + H+ + Sphingosyl-phosphocholine  (cytosol)
   Genes: 1590_._369_._peg_._3036

Genes: 1590_._369_._peg_._1179, 1590_._369_._peg_._1120, 1590_._369_._peg_._3036